matlab_r5 (LabFisUFV/lista-GEM): Glycosylphosphatidylinositol (GPI)-anchor biosynthesis
Organism: Rhodotorula toruloides
5 reactions and 5 genes.

1. GPI-anchor assembly, step 2, EC 3.5.1.89
   6-(N-acetyl-alpha-D-glucosaminyl)-1-phosphatidyl-1D-myo-inositol + H2O <=> 6-(alpha-D-glucosaminyl)-1-phosphatidyl-1D-myo-inositol + acetate + H+  (endoplasmic reticulum)
   Genes: RHTO_07749
   Note: Included by getModelFromHomology

2. acylation of GPI inositol at 2 position, GPI-anchor assembly, step 3, EC 2.3.-.-
   6-(alpha-D-glucosaminyl)-1-phosphatidyl-1D-myo-inositol + palmitoyl-CoA <=> 6-(alpha-D-glucosaminyl)-O-acyl-1-phosphatidyl-1D-myo-inositol + coenzyme A  (endoplasmic reticulum)
   Genes: RHTO_01266
   Note: Included by getModelFromHomology

3. GPI-anchor assembly, step 6, EC 2.-.-.-
   6-O-[alpha-D-mannosyl-(1->4)-alpha-D-glucosaminyl]-O-acyl-1-phosphatidyl-1D-myo-inositol + phosphatidylethanolamine backbone <=> 6-O-{2-O-[(2-aminoethyl)phosphoryl]-alpha-D-mannosyl-(1->4)-alpha-D-glucosaminyl}-O-acyl-1-phosphatidyl-1D-myo-inositol  (endoplasmic reticulum)
   Genes: RHTO_04504
   Note: Included by getModelFromHomology

4. GPI-anchor assembly, step 7, EC 2.4.1.-
   6-O-{2-O-[(2-aminoethyl)phosphoryl]-alpha-D-mannosyl-(1->4)-alpha-D-glucosaminyl}-O-acyl-1-phosphatidyl-1D-myo-inositol + dolichyl D-mannosyl phosphate <=> 6-O-{alpha-D-mannosyl-(1->6)-2-O-[(2-aminoethyl)phosphoryl]-alpha-D-mannosyl-(1->4)-alpha-D-glucosaminyl}-O-acyl-1-phosphatidyl-1D-myo-inositol + dolichyl phosphate  (endoplasmic reticulum)
   Genes: RHTO_01588
   Note: Included by getModelFromHomology

5. GPI-anchor assembly, step 9, EC 2.-.-.-
   6-O-{alpha-D-mannosyl-(1->2)-alpha-D-mannosyl-(1->6)-2-O-[(2-aminoethyl)phosphoryl]-alpha-D-mannosyl-(1->4)-alpha-D-glucosaminyl}-O-acyl-1-phosphatidyl-1D-myo-inositol + phosphatidylethanolamine backbone <=> 6-[6-(2-aminoethylphosphoryl)-alpha-mannosyl-(1->6)-2-(2-aminoethylphosphoryl)-alpha-mannosyl-(1->6)-alpha-2-(2-aminoethylphosphoryl)mannosyl-(1->4)-alpha-glucosaminyl]-O-acyl-1-phosphatidyl-1D-myo-inositol + diglyceride backbone  (endoplasmic reticulum)
   Genes: RHTO_04838
   Note: Included by getModelFromHomology